One subsystem of Lactobacillus sp. HMSC073D04 (Tjmoutinho/Lactobacillus), a genome-scale metabolic model of Lactobacillus sp. HMSC073D04: 17 reactions and 18 genes.
The model file names no subsystems; reactions are grouped by the subsystem or pathway that their identifiers have in BiGG, VMH, KEGG or MetaCyc, so a group may be only a fragment of its pathway.

1. L-ribulose-5-phosphate 4-epimerase, EC 5.1.3.4
   L-ribulose-5-phosphate <=> D-Xylulose5-phosphate  (cytosol)
   Genes: 1739528_._3_._peg_._834

2. ATP:D-xylulose 5-phosphotransferase, EC 2.7.1.17
   ATP + D-Lyxulose <=> ADP + H+ + D-Xylulose5-phosphate  (cytosol)
   Genes: 1739528_._3_._peg_._813

3. ATP:D-ribulose 5-phosphotransferase, EC 2.7.1.16, 2.7.1.47
   ATP + D-Ribulose <=> ADP + H+ + D-Ribulose5-phosphate  (cytosol)
   Genes: 1739528_._3_._peg_._116

4. D-xylose aldose-ketose-isomerase, EC 5.3.1.5
   Xylose <=> D-Lyxulose  (cytosol)
   Genes: 1739528_._3_._peg_._207 or 1739528_._3_._peg_._2361

5. UTP:alpha-D-glucose-1-phosphate uridylyltransferase, EC 2.7.7.9
   UTP + Glucose-1-phosphate <=> PPi + UDP-glucose  (cytosol)
   Genes: 1739528_._3_._peg_._234

6. ATP:3-dehydro-L-gulonate 6-phosphotransferase, EC 2.7.1.53
   ATP + 3-Dehydro-L-gulonate <=> ADP + H+ + 3-keto-L-gulonate-6-phosphate  (cytosol)
   Genes: 1739528_._3_._peg_._158

7. D-Galacturonate aldose-ketose-isomerase, EC 5.3.1.12
   D-Galacturonate <=> D-Tagaturonate  (cytosol)
   Genes: 1739528_._3_._peg_._325

8. ATP:L-xylulose 1-phosphotransferase, EC 2.7.1.5
   ATP + L-Lyxulose <=> ADP + H+ + L-Xylulose 1-phosphate  (cytosol)
   Genes: (1739528_._3_._peg_._1492 or 1739528_._3_._peg_._1497) or 1739528_._3_._peg_._158

9. L-xylulose 1-phosphate glycolaldehyde-lyase (glycerone-phosphate-forming), EC 4.1.2.19
   L-Xylulose 1-phosphate <=> Glycerone-phosphate + Glycolaldehyde  (cytosol)
   Genes: 1739528_._3_._peg_._2262

10. L-ribulose-5-phosphate 3-epimerase, EC 5.-.-.-, 5.1.3.1, 5.1.3.22
   L-ribulose-5-phosphate <=> L-Xylulose 5-phosphate  (cytosol)
   Genes: 1739528_._3_._peg_._2842 or 1739528_._3_._peg_._880

11. ATP:L-xylulose 5-phosphotransferase, EC 2.7.1.53
   ATP + L-Lyxulose <=> ADP + H+ + L-Xylulose 5-phosphate  (cytosol)
   Genes: 1739528_._3_._peg_._158

12. D-Mannonate:NAD+ 5-oxidoreductase, EC 1.1.1.57
   NAD + D-Mannonate <=> NADH + H+ + D-Fructuronate  (cytosol)
   Genes: 1739528_._3_._peg_._327

13. D-glucuronate aldose-ketose-isomerase, EC 5.3.1.12
   Glucuronate <=> D-Fructuronate  (cytosol)
   Genes: 1739528_._3_._peg_._325

14. L-Arabitol:NADP+ 1-oxidoreductase, EC 1.1.1.21
   NADP + L-Lyxitol <=> NADPH + H+ + L-Arabinose  (cytosol)
   Genes: 1739528_._3_._peg_._2317

15. L-Arabinose aldose-ketose-isomerase, EC 5.3.1.4
   L-Arabinose <=> L-Ribulose  (cytosol)
   Genes: 1739528_._3_._peg_._83

16. D-mannonate hydro-lyase, EC 4.2.1.8
   D-Mannonate => H2O + 2-keto-3-deoxygluconate  (cytosol)
   Genes: 1739528_._3_._peg_._326

17. 2-Dehydro-3-deoxy-D-gluconate:NAD+ 5-oxidoreductase, EC 1.1.1.125, 1.1.1.127
   NAD + 2-keto-3-deoxygluconate <=> NADH + H+ + 2,5-Diketo-3-deoxy-D-gluconate  (cytosol)
   Genes: 1739528_._3_._peg_._1471 or 1739528_._3_._peg_._1471

Subsystem: Pentose and glucuronate interconversions